Fatty acid elongation in Homo sapiens
Subsystem of Homo sapiens (cnapy-org/metabolic-pathway-maps), a genome-scale metabolic model of Homo sapiens. It holds 25 reactions and 5 genes.

reaction | equation | compartment | EC | gene rule | PMID
DESAT18_10: DESAT18 10 | H+ + Lnlncacoa c + NADH + O2 => 2 H2O + NAD+ + Strdnccoa c | cytosol | - | FADS2 | -
FAEL184: Fatty-acyl-CoA elongation (n-C20:4CoA) | 5 H+ + Malonyl-CoA + 4 NADPH + O2 + Strdnccoa c => CO2 + CoA + Eicostetcoa c + 3 H2O + 4 NADP+ | cytosol | - | ELOVL4 | -
DESAT20_2: DESAT20 2 | Eicostetcoa c + H+ + NADH + O2 => 2 H2O + NAD+ + Tmndnccoa c | cytosol | - | FADS1 | -
FAEL205: Fatty-acyl-CoA elongation (n-C20:5CoA) | 5 H+ + Malonyl-CoA + 4 NADPH + O2 + Tmndnccoa c => Clpndcoa c + CO2 + CoA + 3 H2O + 4 NADP+ | cytosol | - | ELOVL4 | -
DESAT18_9: DESAT18 9 | H+ + Lnlccoa c + NADH + O2 => 2 H2O + Lnlncgcoa c + NAD+ | cytosol | - | FADS2 | -
FAEL183: Fatty-acyl-CoA elongation (n-C18:3CoA) | 5 H+ + Lnlncgcoa c + Malonyl-CoA + 4 NADPH + O2 => CO2 + CoA + Dlnlcgcoa c + 3 H2O + 4 NADP+ | cytosol | - | ELOVL4 | -
DESAT20_1: DESAT20 1 | Dlnlcgcoa c + H+ + NADH + O2 => Arachdcoa c + 2 H2O + NAD+ | cytosol | - | FADS1 | -
FAEL204: Fatty-acyl-CoA elongation (n-C20:4CoA) | Arachdcoa c + 5 H+ + Malonyl-CoA + 4 NADPH + O2 => Adrncoa c + CO2 + CoA + 3 H2O + 4 NADP+ | cytosol | - | ELOVL4 | -
DESAT22_1p: DESAT22 1p | Adrncoa c + H+ + NADH + O2 => Dcsptn1coa c + 2 H2O + NAD+ | peroxisome/glyoxysome | - | - | -
DESAT22_2p: DESAT22 2p | Clpndcoa c + H+ + NADH + O2 => C226coa c + 2 H2O + NAD+ | peroxisome/glyoxysome | - | - | -
DESAT24_1: DESAT24 1 | H+ + NADH + O2 + Tetpent3coa c => 2 H2O + NAD+ + Tethex3coa c | cytosol | - | FADS2 | -
FAS80COA_L: Fatty acyl CoA synthase  n C80CoA   lumped reaction | Acetyl-CoA + 9 H+ + 3 Malonyl-CoA + 6 NADPH => 3 CO2 + 3 CoA + 3 H2O + 6 NADP+ + Octanoyl-CoA (n-C8:0CoA) | cytosol | 2.3.1.86 | FASN | -
FAS100COA: Fatty acyl CoA synthase  n C100CoA | 3 H+ + Malonyl-CoA + 2 NADPH + Octanoyl-CoA (n-C8:0CoA) => CO2 + CoA + Decanoyl-CoA (n-C10:0CoA) + H2O + 2 NADP+ | cytosol | 2.3.1.86 | FASN | -
FAS120COA: Fatty acyl CoA synthase  n C120CoA | Decanoyl-CoA (n-C10:0CoA) + 3 H+ + Malonyl-CoA + 2 NADPH => CO2 + CoA + Dodecanoyl-CoA (n-C12:0CoA) + H2O + 2 NADP+ | cytosol | 2.3.1.86 | FASN | -
FAS140COA: Fatty acyl CoA synthase  n C140CoA | Dodecanoyl-CoA (n-C12:0CoA) + 3 H+ + Malonyl-CoA + 2 NADPH => CO2 + CoA + H2O + 2 NADP+ + Tetradecanoyl-CoA (n-C14:0CoA) | cytosol | 2.3.1.86 | FASN | -
FAS160COA: Fatty acyl CoA synthase  n C160CoA | 3 H+ + Malonyl-CoA + 2 NADPH + Tetradecanoyl-CoA (n-C14:0CoA) => CO2 + CoA + H2O + 2 NADP+ + Palmitoyl-CoA (n-C16:0CoA) | cytosol | 2.3.1.86 | FASN | -
DESAT16_2: DESAT16 2 | H+ + NADH + O2 + Palmitoyl-CoA (n-C16:0CoA) => 2 H2O + Hexadecenoyl-CoA (n-C16:1CoA) + NAD+ | cytosol | - | SCD | -
FAS180COA: Fatty acyl CoA synthase  n C180CoA | 3 H+ + Malonyl-CoA + 2 NADPH + Palmitoyl-CoA (n-C16:0CoA) => CO2 + CoA + H2O + 2 NADP+ + Stearoyl-CoA (n-C18:0CoA) | cytosol | 2.3.1.86 | FASN | -
DESAT18_3: DESAT18 3 | H+ + NADH + O2 + Stearoyl-CoA (n-C18:0CoA) => 2 H2O + NAD+ + Octadecenoyl-CoA (n-C18:1CoA) | cytosol | - | SCD | -
DESAT18_6: DESAT18 6 | H+ + NADH + O2 + Octadecenoyl-CoA (n-C18:1CoA) => 2 H2O + Lneldccoa c + NAD+ | cytosol | - | FADS2 | -
DESAT18_4: DESAT18 4 | H+ + NADH + O2 + Stearoyl-CoA (n-C18:0CoA) => 2 H2O + NAD+ + Vacccoa c | cytosol | - | SCD | -
DESAT18_7: DESAT18 7 | H+ + NADH + O2 + Vacccoa c => 2 H2O + Lneldccoa c + NAD+ | cytosol | - | FADS2 | -
DESAT18_5: DESAT18 5 | H+ + NADH + O2 + Stearoyl-CoA (n-C18:0CoA) => 2 H2O + NAD+ + Trans-Octadec-2-enoyl-CoA | cytosol | - | SCD | -
DESAT18_8: DESAT18 8 | H+ + NADH + O2 + Trans-Octadec-2-enoyl-CoA => 2 H2O + Lneldccoa c + NAD+ | cytosol | - | FADS2 | -
KAS8: B-ketoacyl synthetase (palmitate, n-C16:0) | Acetyl-CoA + 20 H+ + 7 Malonyl-CoA + 14 NADPH => 7 CO2 + 8 CoA + 6 H2O + Hexadecanoate (n-C16:0) + 14 NADP+ | cytosol | 2.3.1.41, 2.3.1.85 | FASN | -